GCA_900475675.1 (dienerlab/2026_strain_course): lipoate salvage I
Organism: an organism or community that the file does not name
3 reactions and 1 gene.

1. ATP:lipoate adenylyltransferase (rxn07584_c0), EC 6.3.1.20
   ATP + Lipoate => PPi + Lipoyl-AMP  (cytosol)
   Genes: LS483403_1_763
   KEGG R07770; MetaNetX MNXR101081

2. rxn07585 (rxn07585_c0), EC 6.3.1.20
   Lipoyl-AMP + Apoprotein => 2 H+ + AMP + Protein N6-(lipoyl)lysine  (cytosol)
   Genes: LS483403_1_763
   KEGG R07771; MetaNetX MNXR111358

3. ATP:lipoate adenylyltransferase (rxn15699_c0), EC 6.3.1.20
   ATP + (R)-Lipoic acid => PPi + Lipoyl-AMP  (cytosol)
   Genes: LS483403_1_763